# Metabolic pathways - Mycobacterium sp. JLS (part 2 of 10)
KEGG pathway mjl01100
Organism: Mycobacterium sp. JLS (Prokaryotes > Bacteria > Actinomycetota > Mycobacterium)
Derived from the reference map by orthology, which does not show that the pathway is active here.

Pentose phosphate pathway (Pentose phosphate cycle) (module M00004, complete in this genome):
10. alpha-D-Glucose 6-phosphate <=> beta-D-Glucose 6-phosphate (R02739, EC 5.3.1.9). Catalysed by glucose-6-phosphate isomerase: Mjls_4714.

Valine/isoleucine biosynthesis, pyruvate => valine / 2-oxobutanoate => isoleucine (module M00019, complete in this genome):
1. Pyruvate <=> (S)-2-Acetolactate. (S)-2-Acetolactate + CO2 <=> 2 Pyruvate (R00226, EC 2.2.1.6). Catalysed by acetolactate synthase I/II/III large subunit: Mjls_1886, Mjls_2953, Mjls_4777; acetolactate synthase I/III small subunit: Mjls_1887.
2. (S)-2-Acetolactate <=> 3-Hydroxy-3-methyl-2-oxobutanoic acid (R05071, EC 1.1.1.86). Catalysed by ketol-acid reductoisomerase: Mjls_1888.
3. 3-Hydroxy-3-methyl-2-oxobutanoic acid => (R)-2,3-Dihydroxy-3-methylbutanoate. (R)-2,3-Dihydroxy-3-methylbutanoate + NADP+ <=> 3-Hydroxy-3-methyl-2-oxobutanoic acid + NADPH + H+ (R04440, EC 1.1.1.86). Catalysed by ketol-acid reductoisomerase: Mjls_1888.
* Alternative to steps 2-3: (S)-2-Acetolactate => (R)-2,3-Dihydroxy-3-methylbutanoate. (R)-2,3-Dihydroxy-3-methylbutanoate + NADP+ <=> (S)-2-Acetolactate + NADPH + H+ (R04439, EC 1.1.1.86). Catalysed by ketol-acid reductoisomerase: Mjls_1888.
4. (R)-2,3-Dihydroxy-3-methylbutanoate <=> 3-Methyl-2-oxobutanoic acid. (R)-2,3-Dihydroxy-3-methylbutanoate <=> 3-Methyl-2-oxobutanoic acid + H2O (R04441, EC 4.2.1.9). Catalysed by dihydroxy-acid dehydratase: Mjls_0136.
5. 3-Methyl-2-oxobutanoic acid <=> L-Valine. L-Valine + 2-Oxoglutarate <=> 3-Methyl-2-oxobutanoic acid + L-Glutamate (R01214, EC 2.6.1.42). Catalysed by branched-chain amino acid aminotransferase: Mjls_3319.
6. New starting compound: 2-Oxobutanoate <=> (S)-2-Aceto-2-hydroxybutanoate. Pyruvate + 2-Oxobutanoate <=> (S)-2-Aceto-2-hydroxybutanoate + CO2 (R08648, EC 2.2.1.6). Catalysed by acetolactate synthase I/II/III large subunit: Mjls_1886, Mjls_2953, Mjls_4777; acetolactate synthase I/III small subunit: Mjls_1887.
7. (S)-2-Aceto-2-hydroxybutanoate <=> (R)-3-Hydroxy-3-methyl-2-oxopentanoate (R05069, EC 1.1.1.86). Catalysed by ketol-acid reductoisomerase: Mjls_1888.
8. (R)-3-Hydroxy-3-methyl-2-oxopentanoate => (R)-2,3-Dihydroxy-3-methylpentanoate. (R)-2,3-Dihydroxy-3-methylpentanoate + NADP+ <=> (R)-3-Hydroxy-3-methyl-2-oxopentanoate + NADPH + H+ (R05068, EC 1.1.1.86). Catalysed by ketol-acid reductoisomerase: Mjls_1888.
9. (R)-2,3-Dihydroxy-3-methylpentanoate <=> (S)-3-Methyl-2-oxopentanoic acid. (R)-2,3-Dihydroxy-3-methylpentanoate <=> (S)-3-Methyl-2-oxopentanoic acid + H2O (R05070, EC 4.2.1.9). Catalysed by dihydroxy-acid dehydratase: Mjls_0136.
10. (S)-3-Methyl-2-oxopentanoic acid <=> L-Isoleucine. L-Isoleucine + 2-Oxoglutarate <=> (S)-3-Methyl-2-oxopentanoic acid + L-Glutamate (R02199, EC 2.6.1.42). Catalysed by branched-chain amino acid aminotransferase: Mjls_3319.

Glycolysis (Embden-Meyerhof pathway), glucose => pyruvate (module M00001, complete in this genome):
1. alpha-D-Glucose <=> alpha-D-Glucose 6-phosphate. ATP + alpha-D-Glucose <=> ADP + alpha-D-Glucose 6-phosphate (R01786, EC 2.7.1.2). Catalysed by glucokinase: Mjls_0993. Alternatively: Polyphosphate + alpha-D-Glucose <=> Polyphosphate + alpha-D-Glucose 6-phosphate (R02189, EC 2.7.1.63). Catalysed by polyphosphate glucokinase: Mjls_2175.
2. alpha-D-Glucose 6-phosphate <=> D-Fructose 6-phosphate. Reaction R13199 (Mjls_4714), as in step 9 of module M00004.
3. D-Fructose 6-phosphate <=> D-Fructose 1,6-bisphosphate. ATP + D-Fructose 6-phosphate <=> ADP + D-Fructose 1,6-bisphosphate (R00756, EC 2.7.1.11). Catalysed by 6-phosphofructokinase 2: Mjls_3423; ATP-dependent phosphofructokinase / diphosphate-dependent phosphofructokinase: Mjls_1872.
4. D-Fructose 1,6-bisphosphate <=> Glycerone phosphate + D-Glyceraldehyde 3-phosphate (R01068, EC 4.1.2.13). Catalysed by fructose-bisphosphate aldolase, class I: Mjls_2734; fructose-bisphosphate aldolase, class II: Mjls_0492.
5. Glycerone phosphate <=> D-Glyceraldehyde 3-phosphate. D-Glyceraldehyde 3-phosphate <=> Glycerone phosphate (R01015, EC 5.3.1.1). Catalysed by triosephosphate isomerase (TIM): Mjls_2446.
6. D-Glyceraldehyde 3-phosphate <=> 3-Phospho-D-glyceroyl phosphate. D-Glyceraldehyde 3-phosphate + Orthophosphate + NAD+ <=> 3-Phospho-D-glyceroyl phosphate + NADH + H+ (R01061, EC 1.2.1.12). Catalysed by glyceraldehyde 3-phosphate dehydrogenase (phosphorylating): Mjls_2444.
7. 3-Phospho-D-glyceroyl phosphate <=> 3-Phospho-D-glycerate. ATP + 3-Phospho-D-glycerate <=> ADP + 3-Phospho-D-glyceroyl phosphate (R01512, EC 2.7.2.3). Catalysed by phosphoglycerate kinase: Mjls_2445.
8. 3-Phospho-D-glycerate <=> 2-Phospho-D-glycerate. 2-Phospho-D-glycerate <=> 3-Phospho-D-glycerate (R01518, EC 5.4.2.11). Catalysed by 2,3-bisphosphoglycerate-dependent phosphoglycerate mutase: Mjls_0652.
9. 2-Phospho-D-glycerate <=> Phosphoenolpyruvate. 2-Phospho-D-glycerate <=> Phosphoenolpyruvate + H2O (R00658, EC 4.2.1.11). Catalysed by enolase 1/2/3: Mjls_4619.
10. Phosphoenolpyruvate <=> Pyruvate. ATP + Pyruvate <=> ADP + Phosphoenolpyruvate (R00200, EC 2.7.1.40). Catalysed by pyruvate kinase: Mjls_0371, Mjls_3058.

Histidine biosynthesis, PRPP => histidine (module M00026, complete in this genome):
1. 5-Phospho-alpha-D-ribose 1-diphosphate <=> 1-(5-Phospho-D-ribosyl)-ATP. 1-(5-Phospho-D-ribosyl)-ATP + Diphosphate <=> ATP + 5-Phospho-alpha-D-ribose 1-diphosphate (R01071, EC 2.4.2.17). Catalysed by ATP phosphoribosyltransferase: Mjls_3157.
2. 1-(5-Phospho-D-ribosyl)-ATP <=> Phosphoribosyl-AMP. 1-(5-Phospho-D-ribosyl)-ATP + H2O <=> Phosphoribosyl-AMP + Diphosphate (R04035, EC 3.6.1.31). Catalysed by phosphoribosyl-ATP pyrophosphohydrolase: Mjls_3158.
3. Phosphoribosyl-AMP <=> 5-(5-Phospho-D-ribosylaminoformimino)-1-(5-phosphoribosyl)-imidazole-4-carboxamide. Phosphoribosyl-AMP + H2O <=> 5-(5-Phospho-D-ribosylaminoformimino)-1-(5-phosphoribosyl)-imidazole-4-carboxamide (R04037, EC 3.5.4.19). Catalysed by phosphoribosyl-AMP cyclohydrolase: Mjls_3072.
4. 5-(5-Phospho-D-ribosylaminoformimino)-1-(5-phosphoribosyl)-imidazole-4-carboxamide <=> N-(5'-Phospho-D-1'-ribulosylformimino)-5-amino-1-(5''-phospho-D-ribosyl)-4-imidazolecarboxamide (R04640, EC 5.3.1.16). Catalysed by phosphoribosyl isomerase A: Mjls_3075.
5. N-(5'-Phospho-D-1'-ribulosylformimino)-5-amino-1-(5''-phospho-D-ribosyl)-4-imidazolecarboxamide <=> D-erythro-1-(Imidazol-4-yl)glycerol 3-phosphate. N-(5'-Phospho-D-1'-ribulosylformimino)-5-amino-1-(5''-phospho-D-ribosyl)-4-imidazolecarboxamide + L-Glutamine <=> D-erythro-1-(Imidazol-4-yl)glycerol 3-phosphate + 1-(5'-Phosphoribosyl)-5-amino-4-imidazolecarboxamide + L-Glutamate (R04558, EC 4.3.2.10). Catalysed by imidazole glycerol-phosphate synthase subunit HisF: Mjls_3073; imidazole glycerol-phosphate synthase subunit HisH: Mjls_3076.
6. D-erythro-1-(Imidazol-4-yl)glycerol 3-phosphate <=> 3-(Imidazol-4-yl)-2-oxopropyl phosphate. D-erythro-1-(Imidazol-4-yl)glycerol 3-phosphate <=> 3-(Imidazol-4-yl)-2-oxopropyl phosphate + H2O (R03457, EC 4.2.1.19). Catalysed by imidazoleglycerol-phosphate dehydratase: Mjls_3077.
7. 3-(Imidazol-4-yl)-2-oxopropyl phosphate <=> L-Histidinol phosphate. L-Histidinol phosphate + 2-Oxoglutarate <=> 3-(Imidazol-4-yl)-2-oxopropyl phosphate + L-Glutamate (R03243, EC 2.6.1.9). Catalysed by histidinol-phosphate aminotransferase: Mjls_2950, Mjls_3078, Mjls_3356, Mjls_5363.
8. L-Histidinol phosphate <=> L-Histidinol. L-Histidinol phosphate + H2O <=> L-Histidinol + Orthophosphate (R03013, EC 3.1.3.15). Catalysed by histidinol-phosphatase: Mjls_1575.
9. L-Histidinol <=> L-Histidinal. L-Histidinol + NAD+ <=> L-Histidinal + NADH + H+ (R03012, EC 1.1.1.23). Catalysed by histidinol dehydrogenase: Mjls_3079.
10. L-Histidinal <=> L-Histidine. L-Histidinal + H2O + NAD+ <=> L-Histidine + NADH + H+ (R01163, EC 1.1.1.23). Catalysed by histidinol dehydrogenase: Mjls_3079.

Lysine biosynthesis, succinyl-DAP pathway, aspartate => lysine (module M00016, complete in this genome):
1. L-Aspartate <=> 4-Phospho-L-aspartate. ATP + L-Aspartate <=> ADP + 4-Phospho-L-aspartate (R00480, EC 2.7.2.4). Catalysed by aspartate kinase: Mjls_5257.
2. 4-Phospho-L-aspartate <=> L-Aspartate 4-semialdehyde. L-Aspartate 4-semialdehyde + Orthophosphate + NADP+ <=> 4-Phospho-L-aspartate + NADPH + H+ (R02291, EC 1.2.1.11). Catalysed by aspartate-semialdehyde dehydrogenase: Mjls_5256.
3. L-Aspartate 4-semialdehyde <=> (2S,4S)-4-Hydroxy-2,3,4,5-tetrahydrodipicolinate. L-Aspartate 4-semialdehyde + Pyruvate <=> (2S,4S)-4-Hydroxy-2,3,4,5-tetrahydrodipicolinate + H2O (R10147, EC 4.3.3.7). Catalysed by 4-hydroxy-tetrahydrodipicolinate synthase: Mjls_1674, Mjls_2103, Mjls_2643.
4. (2S,4S)-4-Hydroxy-2,3,4,5-tetrahydrodipicolinate <=> 2,3,4,5-Tetrahydrodipicolinate. 2,3,4,5-Tetrahydrodipicolinate + NAD+ + H2O <=> (2S,4S)-4-Hydroxy-2,3,4,5-tetrahydrodipicolinate + NADH + H+ (R04198, EC 1.17.1.8). Catalysed by 4-hydroxy-tetrahydrodipicolinate reductase: Mjls_2090, Mjls_3573. Alternatively: 2,3,4,5-Tetrahydrodipicolinate + NADP+ + H2O <=> (2S,4S)-4-Hydroxy-2,3,4,5-tetrahydrodipicolinate + NADPH + H+ (R04199, EC 1.17.1.8). Catalysed by 4-hydroxy-tetrahydrodipicolinate reductase: Mjls_2090, Mjls_3573.
5. 2,3,4,5-Tetrahydrodipicolinate <=> N-Succinyl-2-L-amino-6-oxoheptanedioate. Succinyl-CoA + 2,3,4,5-Tetrahydrodipicolinate + H2O <=> CoA + N-Succinyl-2-L-amino-6-oxoheptanedioate (R04365, EC 2.3.1.117). Catalysed by 2,3,4,5-tetrahydropyridine-2,6-dicarboxylate N-succinyltransferase: Mjls_4243.
6. N-Succinyl-2-L-amino-6-oxoheptanedioate <=> N-Succinyl-LL-2,6-diaminoheptanedioate. N-Succinyl-LL-2,6-diaminoheptanedioate + 2-Oxoglutarate <=> N-Succinyl-2-L-amino-6-oxoheptanedioate + L-Glutamate (R04475, EC 2.6.1.17). Catalysed by acetylornithine/N-succinyldiaminopimelate aminotransferase: Mjls_2984; N-succinyldiaminopimelate aminotransferase: Mjls_4880.
7. N-Succinyl-LL-2,6-diaminoheptanedioate <=> LL-2,6-Diaminoheptanedioate. N-Succinyl-LL-2,6-diaminoheptanedioate + H2O <=> Succinate + LL-2,6-Diaminoheptanedioate (R02734, EC 3.5.1.18). Catalysed by succinyl-diaminopimelate desuccinylase: Mjls_4242.
8. LL-2,6-Diaminoheptanedioate <=> meso-2,6-Diaminoheptanedioate (R02735, EC 5.1.1.7). Catalysed by diaminopimelate epimerase: Mjls_2150.
9. meso-2,6-Diaminoheptanedioate <=> L-Lysine. meso-2,6-Diaminoheptanedioate <=> L-Lysine + CO2 (R00451, EC 4.1.1.20). Catalysed by diaminopimelate decarboxylase: Mjls_3883.

Cobalamin biosynthesis, cobyrinate a,c-diamide => cobalamin (module M00122, complete in this genome):
1. Cob(II)yrinate a,c diamide <=> Adenosyl cobyrinate a,c diamide. 2 ATP + 2 Cob(II)yrinate a,c diamide + [Reduced NADPH---hemoprotein reductase] <=> 2 Triphosphate + 2 Adenosyl cobyrinate a,c diamide + [Oxidized NADPH---hemoprotein reductase] (R12184, EC 2.5.1.17). Catalysed by cob(I)alamin adenosyltransferase: Mjls_3859; cob(I)alamin adenosyltransferase: Mjls_2055.
2. Adenosyl cobyrinate a,c diamide <=> Adenosyl cobyrinate hexaamide. Adenosyl cobyrinate a,c diamide + 4 L-Glutamine + 4 ATP + 4 H2O <=> Adenosyl cobyrinate hexaamide + 4 L-Glutamate + 4 Orthophosphate + 4 ADP (R05225, EC 6.3.5.10). Catalysed by adenosylcobyric acid synthase: Mjls_2034.
3. Adenosyl cobyrinate hexaamide <=> Adenosyl cobinamide. ATP + Adenosyl cobyrinate hexaamide + (R)-1-Aminopropan-2-ol <=> ADP + Orthophosphate + Adenosyl cobinamide (R07302, EC 6.3.1.10). Catalysed by adenosylcobinamide-phosphate synthase: Mjls_3360.
4. Adenosyl cobinamide <=> Adenosyl cobinamide phosphate. Adenosyl cobinamide + ATP <=> Adenosyl cobinamide phosphate + ADP (R05221, EC 2.7.1.156). Catalysed by adenosylcobinamide kinase / adenosylcobinamide-phosphate guanylyltransferase: Mjls_3315. Alternatively: Adenosyl cobinamide + GTP <=> Adenosyl cobinamide phosphate + GDP (R06558, EC 2.7.1.156). Catalysed by adenosylcobinamide kinase / adenosylcobinamide-phosphate guanylyltransferase: Mjls_3315.
* Alternative to steps 3-4: Adenosyl cobyrinate hexaamide <=> Adenosyl cobinamide phosphate. Adenosyl cobyrinate hexaamide + D-1-Aminopropan-2-ol O-phosphate + ATP <=> Adenosyl cobinamide phosphate + ADP + Orthophosphate (R06529, EC 6.3.1.10). Catalysed by adenosylcobinamide-phosphate synthase: Mjls_3360.
5. Adenosyl cobinamide phosphate <=> Adenosine-GDP-cobinamide. Adenosyl cobinamide phosphate + GTP <=> Adenosine-GDP-cobinamide + Diphosphate (R05222, EC 2.7.7.62). Catalysed by adenosylcobinamide kinase / adenosylcobinamide-phosphate guanylyltransferase: Mjls_3315.
6. New starting compound: Dimethylbenzimidazole <=> N1-(5-Phospho-alpha-D-ribosyl)-5,6-dimethylbenzimidazole. Nicotinate D-ribonucleotide + Dimethylbenzimidazole <=> Nicotinate + N1-(5-Phospho-alpha-D-ribosyl)-5,6-dimethylbenzimidazole + H+ (R04148, EC 2.4.2.21). Catalysed by nicotinate-nucleotide--dimethylbenzimidazole phosphoribosyltransferase: Mjls_3316.
7. N1-(5-Phospho-alpha-D-ribosyl)-5,6-dimethylbenzimidazole <=> alpha-Ribazole. N1-(5-Phospho-alpha-D-ribosyl)-5,6-dimethylbenzimidazole + H2O <=> alpha-Ribazole + Orthophosphate (R04594, EC 3.1.3.73). Catalysed by ribonuclease H / adenosylcobalamin/alpha-ribazole phosphatase: Mjls_3353.
8. Adenosine-GDP-cobinamide + alpha-Ribazole <=> Cobamide coenzyme. Cobamide coenzyme + GMP <=> Adenosine-GDP-cobinamide + alpha-Ribazole (R05223, EC 2.7.8.26). Catalysed by adenosylcobinamide-GDP ribazoletransferase: Mjls_3317.

Gluconeogenesis, oxaloacetate => fructose-6P (module M00003, complete in this genome):
1. Oxaloacetate <=> Phosphoenolpyruvate. GTP + Oxaloacetate <=> GDP + Phosphoenolpyruvate + CO2 (R00431, EC 4.1.1.32). Catalysed by phosphoenolpyruvate carboxykinase (GTP): Mjls_0165. Alternatively: ITP + Oxaloacetate <=> IDP + Phosphoenolpyruvate + CO2 (R00726, EC 4.1.1.32). Catalysed by phosphoenolpyruvate carboxykinase (GTP): Mjls_0165.
2. Phosphoenolpyruvate <=> 2-Phospho-D-glycerate. Reaction R00658 (Mjls_4619), as in step 9 of module M00001.
3. 2-Phospho-D-glycerate <=> 3-Phospho-D-glycerate. Reaction R01518 (Mjls_0652), as in step 8 of module M00001.
4. 3-Phospho-D-glycerate <=> 3-Phospho-D-glyceroyl phosphate. Reaction R01512 (Mjls_2445), as in step 7 of module M00001.
5. 3-Phospho-D-glyceroyl phosphate <=> D-Glyceraldehyde 3-phosphate. Reaction R01061 (Mjls_2444), as in step 6 of module M00001.
6. D-Glyceraldehyde 3-phosphate <=> Glycerone phosphate. Reaction R01015 (Mjls_2446), as in step 5 of module M00001.
7. Glycerone phosphate + D-Glyceraldehyde 3-phosphate <=> D-Fructose 1,6-bisphosphate. Reaction R01068 (Mjls_2734, Mjls_0492), as in step 4 of module M00001.
8. D-Fructose 1,6-bisphosphate <=> D-Fructose 6-phosphate. D-Fructose 1,6-bisphosphate + H2O <=> D-Fructose 6-phosphate + Orthophosphate (R00762, EC 3.1.3.11). Catalysed by fructose-1,6-bisphosphatase II: Mjls_4352.

C5 isoprenoid biosynthesis, non-mevalonate pathway (module M00096, complete in this genome):
1. D-Glyceraldehyde 3-phosphate + Pyruvate <=> 1-Deoxy-D-xylulose 5-phosphate. Pyruvate + D-Glyceraldehyde 3-phosphate <=> 1-Deoxy-D-xylulose 5-phosphate + CO2 (R05636, EC 2.2.1.7). Catalysed by 1-deoxy-D-xylulose-5-phosphate synthase: Mjls_2197.
2. 1-Deoxy-D-xylulose 5-phosphate <=> 2-C-Methyl-D-erythritol 4-phosphate. 2-C-Methyl-D-erythritol 4-phosphate + NADP+ <=> 1-Deoxy-D-xylulose 5-phosphate + NADPH + H+ (R05688, EC 1.1.1.267). Catalysed by 1-deoxy-D-xylulose-5-phosphate reductoisomerase: Mjls_2025.
3. 2-C-Methyl-D-erythritol 4-phosphate <=> 4-(Cytidine 5'-diphospho)-2-C-methyl-D-erythritol. 2-C-Methyl-D-erythritol 4-phosphate + CTP <=> 4-(Cytidine 5'-diphospho)-2-C-methyl-D-erythritol + Diphosphate (R05633, EC 2.7.7.60). Catalysed by 2-C-methyl-D-erythritol 4-phosphate cytidylyltransferase: Mjls_5125.
4. 4-(Cytidine 5'-diphospho)-2-C-methyl-D-erythritol <=> 2-Phospho-4-(cytidine 5'-diphospho)-2-C-methyl-D-erythritol. 4-(Cytidine 5'-diphospho)-2-C-methyl-D-erythritol + ATP <=> 2-Phospho-4-(cytidine 5'-diphospho)-2-C-methyl-D-erythritol + ADP (R05634, EC 2.7.1.148). Catalysed by 4-diphosphocytidyl-2-C-methyl-D-erythritol kinase: Mjls_4641.
5. 2-Phospho-4-(cytidine 5'-diphospho)-2-C-methyl-D-erythritol <=> 2-C-Methyl-D-erythritol 2,4-cyclodiphosphate. 2-Phospho-4-(cytidine 5'-diphospho)-2-C-methyl-D-erythritol <=> 2-C-Methyl-D-erythritol 2,4-cyclodiphosphate + CMP (R05637, EC 4.6.1.12). Catalysed by 2-C-methyl-D-erythritol 2,4-cyclodiphosphate synthase: Mjls_5124.
6. 2-C-Methyl-D-erythritol 2,4-cyclodiphosphate <=> 1-Hydroxy-2-methyl-2-butenyl 4-diphosphate. 2-C-Methyl-D-erythritol 2,4-cyclodiphosphate + 2 Reduced ferredoxin <=> 1-Hydroxy-2-methyl-2-butenyl 4-diphosphate + H2O + 2 Oxidized ferredoxin (R08689, EC 1.17.7.1). Catalysed by (E)-4-hydroxy-3-methylbut-2-enyl-diphosphate synthase: Mjls_2027. Alternatively: 1-Hydroxy-2-methyl-2-butenyl 4-diphosphate + H2O + Oxidized flavodoxin <=> 2-C-Methyl-D-erythritol 2,4-cyclodiphosphate + Reduced flavodoxin (R10859, EC 1.17.7.3). Catalysed by (E)-4-hydroxy-3-methylbut-2-enyl-diphosphate synthase: Mjls_2027.
7. 1-Hydroxy-2-methyl-2-butenyl 4-diphosphate <=> Isopentenyl diphosphate. 1-Hydroxy-2-methyl-2-butenyl 4-diphosphate + 2 Reduced ferredoxin + 2 H+ <=> Isopentenyl diphosphate + 2 Oxidized ferredoxin + H2O (R05884, EC 1.17.7.4). Catalysed by 4-hydroxy-3-methylbut-2-en-1-yl diphosphate reductase: Mjls_4336.
8. Isopentenyl diphosphate <=> Dimethylallyl diphosphate (R01123, EC 5.3.3.2). Catalysed by isopentenyl-diphosphate Delta-isomerase: Mjls_1934.

Heme biosynthesis, bacteria, glutamyl-tRNA => coproporphyrin III => heme (module M00926, complete in this genome):
1. L-Glutamyl-tRNA(Glu) <=> (S)-4-Amino-5-oxopentanoate. L-Glutamyl-tRNA(Glu) + NADPH + H+ <=> (S)-4-Amino-5-oxopentanoate + tRNA(Glu) + NADP+ (R04109, EC 1.2.1.70). Catalysed by glutamyl-tRNA reductase: Mjls_0669.
2. (S)-4-Amino-5-oxopentanoate <=> 5-Aminolevulinate. 5-Aminolevulinate <=> (S)-4-Amino-5-oxopentanoate (R02272, EC 5.4.3.8). Catalysed by glutamate-1-semialdehyde 2,1-aminomutase: Mjls_0683.
3. 5-Aminolevulinate <=> Porphobilinogen. 2 5-Aminolevulinate <=> Porphobilinogen + 2 H2O (R00036, EC 4.2.1.24). Catalysed by porphobilinogen synthase: Mjls_0672.
4. Porphobilinogen <=> Hydroxymethylbilane. 4 Porphobilinogen + H2O <=> Hydroxymethylbilane + 4 Ammonia (R00084, EC 2.5.1.61). Catalysed by hydroxymethylbilane synthase: Mjls_0670.
5. Hydroxymethylbilane <=> Uroporphyrinogen III. Hydroxymethylbilane <=> Uroporphyrinogen III + H2O (R03165, EC 4.2.1.75). Catalysed by uroporphyrinogen-III synthase: Mjls_0253; uroporphyrinogen III methyltransferase / synthase: Mjls_0671.
6. Uroporphyrinogen III <=> Coproporphyrinogen III. Uroporphyrinogen III <=> Coproporphyrinogen III + 4 CO2 (R03197, EC 4.1.1.37). Catalysed by uroporphyrinogen decarboxylase: Mjls_2201.
7. Coproporphyrinogen III <=> Coproporphyrin III. Coproporphyrinogen III + 3 Oxygen <=> Coproporphyrin III + 3 Hydrogen peroxide (R04178, EC 1.3.3.15). Catalysed by protoporphyrinogen/coproporphyrinogen III oxidase: Mjls_2202.
8. Coproporphyrin III <=> Fe-coproporphyrin III. Fe-coproporphyrin III + 2 H+ <=> Coproporphyrin III + Fe2+ (R11329, EC 4.99.1.9). Catalysed by protoporphyrin/coproporphyrin ferrochelatase: Mjls_2495.
9. Fe-coproporphyrin III <=> Heme. Fe-coproporphyrin III + 2 Hydrogen peroxide <=> Heme + 2 CO2 + 4 H2O (R11522, EC 1.3.98.5). Catalysed by hydrogen peroxide-dependent heme synthase: Mjls_2203.

Deoxyribonucleotide biosynthesis, ADP/GDP/CDP/UDP => dATP/dGTP/dCTP/dUTP (module M00053, complete in this genome):
1. ADP <=> dADP. dADP + Thioredoxin disulfide + H2O <=> Thioredoxin + ADP (R02017, EC 1.17.4.1). Catalysed by ribonucleoside-diphosphate reductase alpha chain: Mjls_1113, Mjls_1798; ribonucleoside-diphosphate reductase beta chain: Mjls_1809, Mjls_4441.
2. dADP <=> dATP. ATP + dADP <=> ADP + dATP (R01137, EC 2.7.4.6). Catalysed by nucleoside-diphosphate kinase: Mjls_3557.
3. New starting compound: GDP <=> dGDP. dGDP + Thioredoxin disulfide + H2O <=> GDP + Thioredoxin (R02019, EC 1.17.4.1). Catalysed by ribonucleoside-diphosphate reductase alpha chain: Mjls_1113, Mjls_1798; ribonucleoside-diphosphate reductase beta chain: Mjls_1809, Mjls_4441.
4. dGDP <=> dGTP. ATP + dGDP <=> ADP + dGTP (R01857, EC 2.7.4.6). Catalysed by nucleoside-diphosphate kinase: Mjls_3557.
5. New starting compound: CDP <=> dCDP. dCDP + Thioredoxin disulfide + H2O <=> Thioredoxin + CDP (R02024, EC 1.17.4.1). Catalysed by ribonucleoside-diphosphate reductase alpha chain: Mjls_1113, Mjls_1798; ribonucleoside-diphosphate reductase beta chain: Mjls_1809, Mjls_4441.
6. dCDP <=> dCTP. ATP + dCDP <=> ADP + dCTP (R02326, EC 2.7.4.6). Catalysed by nucleoside-diphosphate kinase: Mjls_3557.
7. New starting compound: UDP <=> dUDP. dUDP + Thioredoxin disulfide + H2O <=> Thioredoxin + UDP (R02018, EC 1.17.4.1). Catalysed by ribonucleoside-diphosphate reductase alpha chain: Mjls_1113, Mjls_1798; ribonucleoside-diphosphate reductase beta chain: Mjls_1809, Mjls_4441.
8. dUDP <=> dUTP. ATP + dUDP <=> ADP + dUTP (R02331, EC 2.7.4.6). Catalysed by nucleoside-diphosphate kinase: Mjls_3557.

Siroheme biosynthesis, glutamyl-tRNA => siroheme (module M00846, complete in this genome):
1. L-Glutamyl-tRNA(Glu) <=> (S)-4-Amino-5-oxopentanoate. Reaction R04109 (Mjls_0669), as in step 1 of module M00926.
2. (S)-4-Amino-5-oxopentanoate <=> 5-Aminolevulinate. Reaction R02272 (Mjls_0683), as in step 2 of module M00926.
3. 5-Aminolevulinate <=> Porphobilinogen. Reaction R00036 (Mjls_0672), as in step 3 of module M00926.
4. Porphobilinogen <=> Hydroxymethylbilane. Reaction R00084 (Mjls_0670), as in step 4 of module M00926.
5. Hydroxymethylbilane <=> Uroporphyrinogen III. Reaction R03165 (Mjls_0253, Mjls_0671), as in step 5 of module M00926.
6. Uroporphyrinogen III <=> Precorrin 2. 2 S-Adenosyl-L-methionine + Uroporphyrinogen III <=> 2 S-Adenosyl-L-homocysteine + Precorrin 2 (R03194, EC 2.1.1.107). Catalysed by uroporphyrin-III C-methyltransferase / precorrin-2 dehydrogenase / sirohydrochlorin ferrochelatase: Mjls_2057; uroporphyrinogen III methyltransferase / synthase: Mjls_0671.
7. Precorrin 2 <=> Sirohydrochlorin. Precorrin 2 + NAD+ <=> Sirohydrochlorin + NADH + H+ (R03947, EC 1.3.1.76). Catalysed by uroporphyrin-III C-methyltransferase / precorrin-2 dehydrogenase / sirohydrochlorin ferrochelatase: Mjls_2057.
8. Sirohydrochlorin <=> Siroheme. Siroheme + 2 H+ <=> Fe2+ + Sirohydrochlorin (R02864, EC 4.99.1.4). Catalysed by uroporphyrin-III C-methyltransferase / precorrin-2 dehydrogenase / sirohydrochlorin ferrochelatase: Mjls_2057.

Shikimate pathway, phosphoenolpyruvate + erythrose-4P => chorismate (module M00022, complete in this genome):
1. Phosphoenolpyruvate + D-Erythrose 4-phosphate <=> 2-Dehydro-3-deoxy-D-arabino-heptonate 7-phosphate. Phosphoenolpyruvate + D-Erythrose 4-phosphate + H2O <=> 2-Dehydro-3-deoxy-D-arabino-heptonate 7-phosphate + Orthophosphate (R01826, EC 2.5.1.54). Catalysed by 3-deoxy-7-phosphoheptulonate synthase: Mjls_1188, Mjls_3284.
2. 2-Dehydro-3-deoxy-D-arabino-heptonate 7-phosphate <=> 3-Dehydroquinate. 2-Dehydro-3-deoxy-D-arabino-heptonate 7-phosphate <=> 3-Dehydroquinate + Orthophosphate (R03083, EC 4.2.3.4). Catalysed by 3-dehydroquinate synthase: Mjls_2395.
3. 3-Dehydroquinate <=> 3-Dehydroshikimate. 3-Dehydroquinate <=> 3-Dehydroshikimate + H2O (R03084, EC 4.2.1.10). Catalysed by 3-dehydroquinate dehydratase II: Mjls_2396.
4. 3-Dehydroshikimate <=> Shikimate. Shikimate + NADP+ <=> 3-Dehydroshikimate + NADPH + H+ (R02413, EC 1.1.1.25). Catalysed by shikimate dehydrogenase: Mjls_4662.
5. Shikimate <=> Shikimate 3-phosphate. ATP + Shikimate <=> ADP + Shikimate 3-phosphate (R02412, EC 2.7.1.71). Catalysed by shikimate kinase: Mjls_2394.
6. Shikimate 3-phosphate <=> 5-O-(1-Carboxyvinyl)-3-phosphoshikimate. Phosphoenolpyruvate + Shikimate 3-phosphate <=> Orthophosphate + 5-O-(1-Carboxyvinyl)-3-phosphoshikimate (R03460, EC 2.5.1.19). Catalysed by 3-phosphoshikimate 1-carboxyvinyltransferase: Mjls_1396.
7. 5-O-(1-Carboxyvinyl)-3-phosphoshikimate <=> Chorismate. 5-O-(1-Carboxyvinyl)-3-phosphoshikimate <=> Chorismate + Orthophosphate (R01714, EC 4.2.3.5). Catalysed by chorismate synthase: Mjls_2393.

Trans-cinnamate degradation, trans-cinnamate => acetyl-CoA (module M00545, complete in this genome):
1. trans-Cinnamate <=> cis-3-(3-Carboxyethenyl)-3,5-cyclohexadiene-1,2-diol. trans-Cinnamate + Oxygen + NADH + H+ <=> cis-3-(3-Carboxyethenyl)-3,5-cyclohexadiene-1,2-diol + NAD+ (R06783, EC 1.14.12.19). Catalysed by 3-phenylpropionate/trans-cinnamate dioxygenase ferredoxin reductase component: Mjls_0911, Mjls_3230.
2. cis-3-(3-Carboxyethenyl)-3,5-cyclohexadiene-1,2-diol <=> trans-2,3-Dihydroxycinnamate. Reaction R06785. No gene is listed for this step.
3. From the substrate of step 1: trans-Cinnamate <=> trans-3-Hydroxycinnamate. Reaction R06781. No gene is listed for this step.
4. trans-3-Hydroxycinnamate <=> trans-2,3-Dihydroxycinnamate. trans-3-Hydroxycinnamate + Oxygen + NADH + H+ <=> trans-2,3-Dihydroxycinnamate + H2O + NAD+ (R06787, EC 1.14.13.127). Catalysed by 3-(3-hydroxy-phenyl)propionate hydroxylase: Mjls_3790.
5. trans-2,3-Dihydroxycinnamate <=> 2-Hydroxy-6-ketononatrienedioate. trans-2,3-Dihydroxycinnamate + Oxygen <=> 2-Hydroxy-6-ketononatrienedioate (R06788, EC 1.13.11.16). Catalysed by 2,3-dihydroxyphenylpropionate 1,2-dioxygenase: Mjls_3789, Mjls_4035.
6. 2-Hydroxy-6-ketononatrienedioate <=> 2-Hydroxy-2,4-pentadienoate. 2-Hydroxy-6-ketononatrienedioate + H2O <=> 2-Hydroxy-2,4-pentadienoate + Fumarate (R06789, EC 3.7.1.14). Catalysed by 2-hydroxy-6-oxonona-2,4-dienedioate hydrolase: Mjls_1652, Mjls_3701, Mjls_3791.
7. 2-Hydroxy-2,4-pentadienoate <=> 4-Hydroxy-2-oxopentanoate. 2-Hydroxy-2,4-pentadienoate + H2O <=> 4-Hydroxy-2-oxopentanoate (R02601, EC 4.2.1.80). Catalysed by 2-keto-4-pentenoate hydratase: Mjls_4209, Mjls_5044.
8. 4-Hydroxy-2-oxopentanoate <=> Acetaldehyde. Acetaldehyde + Pyruvate <=> 4-Hydroxy-2-oxopentanoate (R00750, EC 4.1.3.39). Catalysed by 4-hydroxy 2-oxovalerate aldolase: Mjls_4224, Mjls_5042.
9. Acetaldehyde <=> Acetyl-CoA. Acetaldehyde + CoA + NAD+ <=> Acetyl-CoA + NADH + H+ (R00228, EC 1.2.1.10). Catalysed by acetaldehyde dehydrogenase / alcohol dehydrogenase: Mjls_0186; acetaldehyde dehydrogenase: Mjls_4223, Mjls_5043.

Pyrimidine deoxyribonucleotide biosynthesis, UDP => dTTP (module M00938, complete in this genome):
1. UDP <=> dUDP. Reaction R02018 (Mjls_1113, Mjls_1798, Mjls_1809, Mjls_4441), as in step 7 of module M00053.
2. dUDP <=> dUTP. Reaction R02331 (Mjls_3557), as in step 8 of module M00053.
3. dUTP <=> dUMP. dUTP + H2O <=> dUMP + Diphosphate (R02100, EC 3.6.1.23). Catalysed by dUTP diphosphatase: Mjls_2180.
4. dUMP <=> dTMP. dUMP + 5,10-Methylenetetrahydrofolate <=> Dihydrofolate + dTMP (R02101, EC 2.1.1.45). Catalysed by thymidylate synthase: Mjls_2099. Alternatively: 5,10-Methylenetetrahydrofolate + dUMP + NADPH + H+ <=> Tetrahydrofolate + dTMP + NADP+ (R06613, EC 2.1.1.148). Catalysed by thymidylate synthase (FAD): Mjls_2102.
5. dTMP <=> dTDP. ATP + dTMP <=> ADP + dTDP (R02094, EC 2.7.4.9). Catalysed by dTMP kinase: Mjls_1380.
6. dTDP <=> dTTP. ATP + dTDP <=> ADP + dTTP (R02093, EC 2.7.4.6). Catalysed by nucleoside-diphosphate kinase: Mjls_3557.

UDP-MurNAc biosynthesis, Fru-6P => UDP-MurNAc (module M00995, complete in this genome):
1. D-Fructose 6-phosphate <=> D-Glucosamine 6-phosphate. L-Glutamine + D-Fructose 6-phosphate <=> L-Glutamate + D-Glucosamine 6-phosphate (R00768, EC 2.6.1.16). Catalysed by glutamine---fructose-6-phosphate transaminase (isomerizing): Mjls_1166, Mjls_3363.
2. D-Glucosamine 6-phosphate <=> alpha-D-Glucosamine 1-phosphate. alpha-D-Glucosamine 1-phosphate <=> D-Glucosamine 6-phosphate (R02060, EC 5.4.2.10). Catalysed by phosphoglucosamine mutase: Mjls_1161.
3. alpha-D-Glucosamine 1-phosphate <=> N-Acetyl-alpha-D-glucosamine 1-phosphate. Acetyl-CoA + alpha-D-Glucosamine 1-phosphate <=> CoA + N-Acetyl-alpha-D-glucosamine 1-phosphate (R05332, EC 2.3.1.157). Catalysed by bifunctional UDP-N-acetylglucosamine pyrophosphorylase / glucosamine-1-phosphate N-acetyltransferase: Mjls_4627.
4. N-Acetyl-alpha-D-glucosamine 1-phosphate <=> UDP-N-acetyl-alpha-D-glucosamine. UTP + N-Acetyl-alpha-D-glucosamine 1-phosphate <=> Diphosphate + UDP-N-acetyl-alpha-D-glucosamine (R00416, EC 2.7.7.23). Catalysed by bifunctional UDP-N-acetylglucosamine pyrophosphorylase / glucosamine-1-phosphate N-acetyltransferase: Mjls_4627.
